ModelinRefCondition_pgp182_9_12_c (bgoli/cbmpy-dev): Reactions with no subsystem
Organism: an organism or community that the file does not name
47 reactions.

reaction | equation | compartment | EC | gene rule | PMID
BiomassLipid | 0.13211 Digalactosyl-diacylglycerol(n-C16) + 0.009757 Digalactosyl-diacylglycerol(n-C16_1) + 0.00226 Digalactosyl-diacylglycerol(n-C18_0) + 0.002953 Digalactosyl-diacylglycerol(n-C18_1) + 0.002953 Digalactosyl-diacylglycerol(n-C18_1) + 0.033727 Digalactosyl-diacylglycerol(n-C18_2) + 0.073361 Digalactosyl-diacylglycerol(n-C18_3) + 0.000963 Digalactosyl-diacylglycerol(n-C18_3) + 0.00398 Digalactosyl-diacylglycerol(n-C18_4) + 0.192938 1,2-Diacyl-3-beta-D-galactosyl-sn-glycerol (n-C16) + 0.01123 1,2-Diacyl-3-beta-D-galactosyl-sn-glycerol (n-C16_1) + 0.000497 1,2-Diacyl-3-beta-D-galactosyl-sn-glycerol (n-C18_0) + 0.004602 1,2-Diacyl-3-beta-D-galactosyl-sn-glycerol (n-C18_1) + 0.004602 1,2-Diacyl-3-beta-D-galactosyl-sn-glycerol (n-C18_1) + 0.061434 1,2-Diacyl-3-beta-D-galactosyl-sn-glycerol (n-C18_2) + 0.091587 1,2-Diacyl-3-beta-D-galactosyl-sn-glycerol (n-C18_3) + 0.00046 1,2-Diacyl-3-beta-D-galactosyl-sn-glycerol (n-C18_3) + 0.002761 1,2-Diacyl-3-beta-D-galactosyl-sn-glycerol (n-C18_4) + 0.05087 Phosphatidylglycerol (dihexadecanoyl, n-C16_0) + 0.000867 Phosphatidylglycerol (dihexadec-9-enoyl, n-C16_1) + 0.001744 Phosphatidylglycerol (dioctadecanoyl, n-C18_0) + 0.003246 Phosphatidylglycerol (dioctadec-9-enoyl, n-C18_1) + 0.003246 Phosphatidylglycerol (dioctadec-enoyl, n-C18_1) + 0.032967 Phosphatidylglycerol (dioctadec-9-12-dienoyl, n-C18_2) + 6e-06 Phosphatidylglycerol (dioctadec-6-9-12-trienoyl, n-C18_3) + 0.008236 Phosphatidylglycerol (dioctadec-9-12-15-trienoyl, n-C18_3) + 6e-06 Phosphatidylglycerol (dioctadec-6-9-12-15-tetraenoyl, n-C18_4) + 0.151958 Sulfoquinovosyldiacylglycerol (n-C16_0) + 0.017555 Sulfoquinovosyldiacylglycerol (n-C16_1) + 0.003336 Sulfoquinovosyldiacylglycerol (n-C18_0) + 0.01952 Sulfoquinovosyldiacylglycerol (n-C18_1) + 0.01952 Sulfoquinovosyldiacylglycerol (n-C18_1) + 0.051887 Sulfoquinovosyldiacylglycerol (n-C18_2) + 0.001606 Sulfoquinovosyldiacylglycerol (n-C18_3) + 0.002224 Sulfoquinovosyldiacylglycerol (n-C18_3) + 6e-06 Sulfoquinovosyldiacylglycerol (n-C18_4) => Biomass Lipid | cytosol | - | - | -
BiomassMixo | 4.60008 Biomass Protein [cytosol] + 0.100827 Biomass DNA [cytosol] + 0.530238 Biomass RNA [cytosol] + 0.025228 Biomass Peptidoglycan [periplasm] + 0.025228 Biomass LPS [cytosol] + 0.157195 Biomass Lipid [cytosol] + 0.0684302 Biomass Soluble Pool [cytosol] + 0.232742 Biomass Ion [cytosol] + 0.0109472 Biomass Pigment [cytosol] + 16.8801 ATP [cytosol] + 12.28 H2O [cytosol] => 16.8801 ADP [cytosol] + 16.8801 H+ [cytosol] + 16.8725 Phosphate [cytosol] | several | - | - | -
BiomassHetero | 4.60008 Biomass Protein [cytosol] + 0.100827 Biomass DNA [cytosol] + 0.530238 Biomass RNA [cytosol] + 0.025228 Biomass Peptidoglycan [periplasm] + 0.025228 Biomass LPS [cytosol] + 0.157195 Biomass Lipid [cytosol] + 0.0684302 Biomass Soluble Pool [cytosol] + 0.232742 Biomass Ion [cytosol] + 0.0109472 Biomass Pigment [cytosol] + 17.7001 ATP [cytosol] + 13.1 H2O [cytosol] => 17.7001 ADP [cytosol] + 17.7001 H+ [cytosol] + 17.6925 Phosphate [cytosol] | several | - | - | -
BiomassAuto | 4.60008 Biomass Protein [cytosol] + 0.100827 Biomass DNA [cytosol] + 0.530238 Biomass RNA [cytosol] + 0.025228 Biomass Peptidoglycan [periplasm] + 0.025228 Biomass LPS [cytosol] + 0.157195 Biomass Lipid [cytosol] + 0.0684302 Biomass Soluble Pool [cytosol] + 0.232742 Biomass Ion [cytosol] + 0.0109472 Biomass Pigment [cytosol] + 0.21031 Biomass Glycogen [cytosol] + 31.8401 ATP [cytosol] + 27.24 H2O [cytosol] => 31.8401 ADP [cytosol] + 31.8401 H+ [cytosol] + 31.8325 Phosphate [cytosol] | several | - | - | -
BiomassGlycogen | Glycogen => Biomass Glycogen | cytosol | - | - | -
DNA (cytosine-5-)-methyltransferase | S-Adenosyl-L-methionine + DNA => H+ + S-Adenosyl-L-homocysteine + DNA 5-methylcytosine | cytosol | - | - | -
hydroxypyruvate reductase (NADH) | H+ + NADH + Hydroxypyruvate => NAD+ + (R)-Glycerate | cytosol | - | - | -
aldehyde dehydrogenase (acetaldehyde, NAD) | NAD+ + H2O + Acetaldehyde <=> 2 H+ + NADH + Acetate | cytosol | - | - | -
ornithine transacetylase reversible | L-Glutamate + N2-Acetyl-L-ornithine <=> N-Acetyl-L-glutamate + Ornithine | cytosol | - | - | -
MNXR6118 | dTDPglucose <=> dTDPgalactose | cytosol | - | - | -
MNXR33817 | CTP + D-Glucose 1-phosphate + H+ => CDPglucose + Diphosphate | cytosol | - | - | -
acetohydroxy acid isomeroreductase | H+ + NADPH + (S)-2-Acetolactate => NADP+ + (R)-2,3-Dihydroxy-3-methylbutanoate | cytosol | - | - | -
acetyl-CoA carboxylase, reversible reaction | ATP + Acetyl-CoA + Bicarbonate <=> ADP + H+ + Malonyl-CoA + Phosphate | cytosol | - | - | -
BiomassSolubleP | 0.309673 Chlorophyll a + 0.0032588 5-Methyltetrahydrofolate + 0.000782257 Undecaprenyl diphosphate + 0.0985574 Spermidine + 0.0240303 Phylloquinone + 0.00143602 Succinyl-CoA + 0.00326318 5,10-Methylenetetrahydrofolate + 0.0032588 Reduced glutathione + 0.0032588 Heme O + 0.0032588 Heme A + 0.00326362 Protoheme + 0.00326318 FAD + 0.0032588 S-Adenosyl-L-methionine + 0.000652738 NADH + 0.0261098 NAD+ + 0.0048955 NADPH + 0.00163188 NADP+ + 0.00407715 Acetyl-CoA + 0.000456918 Malonyl-CoA + 0.00244775 CoA + 0.00326362 Riboflavin + 0.0032588 Adenosylcobalamin + 0.486189 Putrescine + 0.0032588 10-Formyltetrahydrofolate + 0.00326362 5,6,7,8-Tetrahydrofolate + 0.0032588 chorismate => Biomass Soluble Pool | cytosol | - | - | -
B-ketotiolase | 2 Acetyl-CoA => Acetoacetyl-CoA + CoA | cytosol | - | - | -
thiamine-phosphate kinase | ATP + Thiamin monophosphate <=> ADP + Thiamine diphosphate | cytosol | - | - | -
MNXR7081 | 5-Guanidino-2-oxopentanoate => 4-Guanidinobutanal + CO2 | cytosol | - | - | -
1-(5-phosphoribosyl)-5-[(5-phosphoribosylamino)methylideneamino)imidazole-4-carboxamide isomerase (irreversible) | 1-(5-Phosphoribosyl)-5-[(5-phosphoribosylamino)methylideneamino]imidazole-4-carboxamide => 5-[(5-phospho-1-deoxyribulos-1-ylamino)methylideneamino]-1-(5-phosphoribosyl)imidazole-4-carboxamide | cytosol | - | - | -
ferredoxin_thioredoxin reductase | 2 H+ + 2 Reduced ferredoxin + Oxidized thioredoxin => 2 Oxidized ferredoxin + Reduced thioredoxin | cytosol | 1.8.7.2 | - | -
23BDD | R-Acetoin + NADPH + H+ <=> NADP+ + butane-2,3-diol | cytosol | - | - | -
ketol-acid reductoisomerase (2-Aceto-2-hydroxybutanoate) | H+ + NADPH + (S)-2-Aceto-2-hydroxybutanoate => NADP+ + (R)-2,3-Dihydroxy-3-methylpentanoate | cytosol | - | - | -
MNXR15637 | 5,10-Methenyltetrahydrofolate + N1-(5-Phospho-D-ribosyl)glycinamide + H2O => 2 H+ + 5,6,7,8-Tetrahydrofolate + N2-Formyl-N1-(5-phospho-D-ribosyl)glycinamide | cytosol | - | - | -
MNXR33992 | H2O + L-Glutamate + H+ + 2,3,4,5-Tetrahydrodipicolinate => LL-2,6-Diaminoheptanedioate + 2-Oxoglutarate | cytosol | - | - | -
ACONT1 | Citrate <=> H2O + cis-Aconitate | cytosol | - | - | -
ACONT2 | cis-Aconitate + H2O <=> Isocitrate | cytosol | - | - | -
shikimate dehydrogenase | H+ + NADPH + 3-Dehydroshikimate => NADP+ + Shikimate | cytosol | - | - | -
Glycolate oxidase (nadh) | NAD+ + Glycolate => H+ + NADH + Glyoxylate | cytosol | - | - | -
serine-glyoxilate aminotransferase(2) | L-Alanine + Glyoxylate <=> Pyruvate + Glycine | cytosol | - | - | -
BiomassProtein | 0.0849442 L-Alanine + 0.050423 L-Arginine + 0.0405602 L-Asparagine + 0.050323 L-Aspartate + 0.00996374 L-Cysteine + 0.0556556 L-Glutamine + 0.0605881 L-Glutamate + 0.0738726 Glycine + 0.018619 L-Histidine + 0.0628011 L-Isoleucine + 0.114131 L-Leucine + 0.0418688 L-Lysine + 0.0196255 L-Methionine + 0.040158 L-Phenylalanine + 0.0513274 L-Proline + 0.0580707 L-Serine + 0.0549512 L-Threonine + 0.0154991 L-Tryptophan + 0.0291865 L-Tyrosine + 0.0674315 L-Valine + 4.32 ATP + 4.32 H2O => 4.32 ADP + 4.32 Phosphate + 4.32 H+ + Biomass Protein | cytosol | - | - | -
L-alanine dehydrogenase | H+ + NADH + Pyruvate + Ammonium => NAD+ + H2O + L-Alanine | cytosol | - | - | -
Acetyl-CoA ACP transacylase | acyl carrier protein + Acetyl-CoA <=> CoA + Acetyl-ACP | cytosol | - | - | -
Glucose-6-phosphate isomerase (2) | D-Glucose 6-phosphate <=> D-Fructose 6-phosphate | cytosol | - | - | -
protochlorophyllide oxidoreductase | H+ + NADPH + Protochlorophyllide => NADP+ + Chlorophyllide a | cytosol | - | - | -
BiomassIon | 0.726986 potassium + 0.0488094 Ammonium + 0.0325395 magnesium + 0.0193863 Calcium + 0.0292857 Fe2+ + 0.0292857 Fe3+ + 0.0129242 Cu2+ + 0.0130144 Mn2+ + 0.0130157 Molybdate + 0.0130157 Co2+ + 0.0129242 Zinc + 0.0162712 Sulfate + 0.0162712 Phosphate + 0.0162712 Sodium => Biomass Ion | cytosol | - | - | -
dihydoorotic acid dehydrogenase | O2 + (S)-Dihydroorotate <=> Hydrogen peroxide + Orotate | cytosol | - | - | -
threonine-phosphate synthase | ATP + L-Threonine => ADP + H+ + L-Threonine O-3-phosphate | cytosol | - | - | -
3-phosphoshikimate 1-carboxyvinyltransferase, irreversible | Phosphoenolpyruvate + Shikimate 5-phosphate => Phosphate + 5-O-(1-Carboxyvinyl)-3-phosphoshikimate | cytosol | - | - | -
BiomassDNA | 0.260952 dATP + 0.23825 dCTP + 0.238944 dGTP + 0.261854 dTTP + 3.36 ATP + 3.36 H2O => 3.36 ADP + 3.36 Phosphate + 3.36 H+ + Diphosphate + Biomass DNA | cytosol | - | - | -
L-Arginine deiminase | H2O + L-Arginine => Ammonium + L-Citrulline | cytosol | - | - | -
BiomassRNA | 2.66686 ATP + 0.259035 UTP + 0.234046 CTP + 0.250058 GTP + 2.41 H2O => 2.41 ADP + 2.41 Phosphate + 2.41 H+ + Diphosphate + Biomass RNA | cytosol | - | - | -
O-Acetyl-L-homoserine acetate-lyase (adding methanethiol) | Hydrogen sulfide + O Acetyl L homoserine => H+ + Acetate + L-Homocysteine | cytosol | - | - | -
BiomassLPS | Lipid A Disaccharide => Biomass LPS | cytosol | - | - | -
3-hydroxyisobutyrate dehydrogenase | NAD+ + 3-Hydroxy-2-methylpropanoate => H+ + NADH + (S)-Methylmalonate semialdehyde | cytosol | - | - | -
BiomassPigment | 0.147453 gamma-Carotene + 0.31261 beta-Carotene + 0.265419 Zeaxanthin + 0.230031 Echinenone + 0.00132253 gamma-Tocopherol + 0.0240463 alpha-Tocopherol + 0.0204399 delta-Tocopherol + 0.00132253 beta-Tocopherol => Biomass Pigment | cytosol | - | - | -
deoxyadenylate kinase | ATP + dAMP <=> ADP + dADP | cytosol | - | - | -
glyceraldehyde-3-phosphate dehydrogenase | NAD+ + Phosphate + Glyceraldehyde 3-phosphate => H+ + NADH + 3-Phospho-D-glyceroyl phosphate | cytosol | - | - | -
dethiobiotin synthase | ATP + CO2 + 7,8-Diaminononanoate <=> ADP + 3 H+ + Phosphate + Dethiobiotin | cytosol | - | - | -